AGORA2 Bacillus cereus ATCC 14579: Sulfur metabolism
Organism: Bacillus cereus ATCC 14579
9 reactions and 31 genes.

- S-Alkyl-L-cysteine S-oxide <=> 2-aminoacrylic acid + Alkyl sulfenate in the cytosol. S-Alkyl-L-cysteine S-oxide alkyl-sulfenate-lyase, encoded by BC4254 or NP_833968.1 or BC4906 or NP_834078.1.
- Water + S-Methyl-3-phospho-1-thio-D-glycerate <=> proton + S-Methyl-1-thio-D-glycerate + hydrogenphosphate in the cytosol. S-Methyl-3-phospho-1-thio-D-glycerate phosphohydrolase, encoded by NP_832736.1 or BC2174 or BC3881 or NP_831952.1 or NP_833601.1 or NP_831939.1 or NP_830193.1 or BC2990 or NP_833917.1.
- hydrogenphosphate + Sulfoacetaldehyde => Acetyl phosphate + proton + Sulfite in the cytosol. Sulfoacetaldehyde acetyltransferase (EC 2.3.3.15), encoded by BC2285.
- 3 Oxidized ferredoxin + 3 Water + Hydrogen sulfide <=> 3 Reduced ferredoxin + 2 proton + Sulfite in the cytosol. Sulfite reductase (ferredoxin) (EC 1.8.7.1), encoded by BC1424.
- 3 Water + Hydrogen sulfide + 3 Nicotinamide adenine dinucleotide phosphate <=> 5 proton + 3 Nicotinamide adenine dinucleotide phosphate - reduced + Sulfite in the cytosol. sulfite reductase (NADPH2) (EC 1.8.2.2), encoded by (NP_834455.1 or BC4751) and unknown gene.
- 2 Reduced glutathione + thiosulfate(2-) <=> Oxidized glutathione + Hydrogen sulfide + Sulfite in the cytosol. Thiosulfate thiol sulfurtransferase, encoded by NP_834136.1 or BC4392 or BC4424.
- Reduced FMN + O2 + Taurine => Aminoacetaldehyde + FMN + Water + proton + Sulfite in the cytosol. FMN-dependent monooxygenase taurine, encoded by BC2909 or NP_832657.1.
- Water + Phosphoadenosine phosphosulfate + Reduced thioredoxin => AMP + 2 proton + hydrogenphosphate + Sulfite + Oxidized thioredoxin in the cytosol. AMP,sulfite:thioredoxin-disulfide oxidoreductase(adenosine-5-phosphosulfate-forming) (EC 1.8.4.10), encoded by BC1421 and BC1421.
- proton + Nicotinamide adenine dinucleotide phosphate - reduced + Oxidized thioredoxin <=> Nicotinamide adenine dinucleotide phosphate + Reduced thioredoxin in the cytosol. Thioredoxin reductase (EC 1.8.1.9), encoded by BC0385 or NP_834598.1 or NP_831274.1 or BC4926 or NP_830224.1 or NP_834823.1 or BC1495 or BC5159.